One subsystem of AGORA2 Streptococcus thermophilus LMG 18311, a genome-scale metabolic model of Streptococcus thermophilus LMG 18311, version 2.01: 106 reactions and 11 genes.

- 14-methyl-hexa-decanoyl-ACP + CoA <=> acyl carrier protein + fa12coa,Anteiso-C17:0 CoA Anteisoheptadecanoyl-CoA in the cytosol. 14-methyl-hexa-decanoyl-ACP[acyl-carrier-protein] transferase (EC 2.3.1.180), encoded by 264199.4.peg.392.
- 2-methylbutanoyl-CoA(4-) + acyl carrier protein <=> 2-methylbutanoyl-ACP,2-methylbutyryl-ACP + CoA in the cytosol. 2-methylbutanoyl-CoA[acyl-carrier-protein] transferase (EC 2.3.1.180), encoded by 264199.4.peg.392.
- 12-methyl-tetra-decanoyl-ACP + CoA <=> acyl carrier protein + fa4coa,Anteiso-C15:0 CoA Anteisopentadecanoyl-CoA in the cytosol. 12-methyl-tetra-decanoyl-ACP[acyl-carrier-protein] transferase (EC 2.3.1.180), encoded by 264199.4.peg.392.
- acyl carrier protein + isobutyryl-CoA(4-) <=> 2-methylpropionyl-ACP,isobutyryl-ACP + CoA in the cytosol. 2-methylpropionyl-CoA[acyl-carrier-protein] transferase (EC 2.3.1.180), encoded by 264199.4.peg.392.
- 14-methyl-pentadecanoyl-ACP + CoA <=> acyl carrier protein + fa6coa,Iso-C16:0 CoA Isohexadecanoyl-CoA in the cytosol. 14-methyl-pentadecanoyl-ACP[acyl-carrier-protein] transferase (EC 2.3.1.180), encoded by 264199.4.peg.392.
- 15-methyl-hexa-decanoyl-ACP + CoA <=> acyl carrier protein + fa11coa, Iso-C17:0 CoA Isoheptadecanoyl-CoA in the cytosol. 15-methyl-hexa-decanoyl-ACP[acyl-carrier-protein] transferase (EC 2.3.1.180), encoded by 264199.4.peg.392.
- 13-methyl-tetra-decanoyl-ACP + CoA <=> acyl carrier protein + fa3coa,Iso-C15:0 CoA Isopentadecanoyl-CoA in the cytosol. 13-methyl-tetra-decanoyl-ACP[acyl-carrier-protein] transferase (EC 2.3.1.180), encoded by 264199.4.peg.392.
- 12-methyl-tridecanoyl-ACP + CoA <=> acyl carrier protein + fa1coa,Iso-C14:0 CoA Isotetradecanoyl-CoA in the cytosol. 12-methyl-tridecanoyl-ACP[acyl-carrier-protein] transferase (EC 2.3.1.180), encoded by 264199.4.peg.392.
- acyl carrier protein + Isovaleryl-CoA <=> 3-methylbutanoyl-ACP,isovaleryl-ACP + CoA in the cytosol. 3-methylbutanoyl-CoA[acyl-carrier-protein] transferase (EC 2.3.1.180), encoded by 264199.4.peg.392.
- CoA + Palmitoyl-ACP (n-C16:0ACP) <=> acyl carrier protein + Palmitoyl-CoA (n-C16:0CoA) in the cytosol. hexadecanoyl-ACP[acyl-carrier-protein] transferase (EC 2.3.1.180), encoded by 264199.4.peg.392.
- CoA + Octadecanoyl-ACP (n-C18:0ACP) <=> acyl carrier protein + Stearoyl-CoA (n-C18:0CoA) in the cytosol. stearyl-ACP[acyl-carrier-protein] transferase (EC 2.3.1.180), encoded by 264199.4.peg.392.
- CoA + Myristoyl-ACP (n-C14:0ACP) <=> acyl carrier protein + Tetradecanoyl-CoA (n-C14:0CoA) in the cytosol. tetradecanoyl-ACP[acyl-carrier-protein] transferase (EC 2.3.1.180), encoded by 264199.4.peg.392.
- 1-tetradecanoyl-sn-glycerol 3-phosphate + Tetradecanoyl-CoA (n-C14:0CoA) => CoA + 1,2-ditetradecanoyl-sn-glycerol 3-phosphate in the cytosol. myristoyl-1-acylglycerol-3-phosphate O-acyltransferase (EC 2.3.1.51), encoded by 264199.4.peg.1534.
- CTP + H+ + 1,2-ditetradecanoyl-sn-glycerol 3-phosphate => CDP-1,2-ditetradecanoylglycerol + Diphosphate in the cytosol. CDP-diacylglycerol synthetase (n-C14:0) (EC 2.7.7.41), encoded by 264199.4.peg.205.
- CDP-1,2-ditetradecanoylglycerol + Glycerol 3-phosphate => CMP + H+ + Phosphatidylglycerophosphate (ditetradecanoyl, n-C14:0) in the cytosol. Phosphatidylglycerol synthase (n-C14:0) (EC 2.7.8.5), encoded by 264199.4.peg.1994.
- H2O + Phosphatidylglycerophosphate (ditetradecanoyl, n-C14:0) => Phosphatidylglycerol (ditetradecanoyl, n-C14:0) + phosphate in the cytosol. phosphatidylglycerol phosphate phosphatase (n-C14:0) (EC 3.1.3.27), encoded by 264199.4.peg.223.
- 2 Phosphatidylglycerol (ditetradecanoyl, n-C14:0) <=> cardiolipin (tetratetradecanoyl, n-C14:0) + Glycerol in the cytosol. myristoyl-cardiolipin synthase (EC 2.7.8.-), encoded by 264199.4.peg.1289.
- 2 Phosphatidylglycerol (dihexadecanoyl, n-C16:0) <=> cardiolipin (tetrahexadecanoyl, n-C16:0) + Glycerol in the cytosol. palmitoyl-cardiolipin synthase (EC 2.7.8.-), encoded by 264199.4.peg.1289.
- 2 Phosphatidylglycerol (dioctadecanoyl, n-C18:0) <=> cardiolipin (tetraoctadecanoyl, n-C18:0) + Glycerol in the cytosol. stearoyl-cardiolipin synthase (EC 2.7.8.-), encoded by 264199.4.peg.1289.
- 2 Phosphatidylglycerol (12-methyl-tetradecanoyl, anteiso-C15) <=> cardiolipin (12-methyl-tetradecanoyl, anteiso-C15) + Glycerol in the cytosol. anteisopentadecanoyl-cardiolipin synthase (EC 2.7.8.-), encoded by 264199.4.peg.1289.
- 2 Phosphatidylglycerol (14-methyl-hexadecanoyl, anteiso-C17) <=> cardiolipin (14-methyl-hexadecanoyl, anteiso-C17) + Glycerol in the cytosol. anteisoheptadecanoyl-cardiolipin synthase (EC 2.7.8.-), encoded by 264199.4.peg.1289.
- 2 Phosphatidylglycerol (12-methyltridecanoyl, iso-C14) <=> cardiolipin (12-methyl-tridecanoyl, iso-C14) + Glycerol in the cytosol. isotetradecanoyl-cardiolipin synthase (EC 2.7.8.-), encoded by 264199.4.peg.1289.
- 2 Phosphatidylglycerol (13-methyltetradecanoyl, iso-C15) <=> cardiolipin (13-methyl-tetradecanoyl, iso-C15) + Glycerol in the cytosol. isopentadecanoyl-cardiolipin synthase (EC 2.7.8.-), encoded by 264199.4.peg.1289.
- 2 Phosphatidylglycerol (14-methylpentadecanoyl, iso-C16) <=> cardiolipin (14-methyl-pentadecanoyl, iso-C16) + Glycerol in the cytosol. isohexadecanoyl-cardiolipin synthase (EC 2.7.8.-), encoded by 264199.4.peg.1289.
- 2 Phosphatidylglycerol (15-methyl-hexadecanoyl, iso-C17) <=> cardiolipin (15-methyl-hexadecanoyl, iso-C17) + Glycerol in the cytosol. isoheptadecanoyl-cardiolipin synthase (EC 2.7.8.-), encoded by 264199.4.peg.1289.
- 1-octadecanoyl-sn-glycerol 3-phosphate + Stearoyl-CoA (n-C18:0CoA) => CoA + 1,2-dioctadecanoyl-sn-glycerol 3-phosphate in the cytosol. stearoyl-1-acylglycerol-3-phosphate O-acyltransferase (EC 2.3.1.51), encoded by 264199.4.peg.1534.
- CTP + H+ + 1,2-dioctadecanoyl-sn-glycerol 3-phosphate => CDP-1,2-dioctadecanoylglycerol + Diphosphate in the cytosol. CDP-diacylglycerol synthetase (n-C18:0) (EC 2.7.7.41), encoded by 264199.4.peg.205.
- CDP-1,2-dioctadecanoylglycerol + Glycerol 3-phosphate => CMP + H+ + Phosphatidylglycerophosphate (dioctadecanoyl, n-C18:0) in the cytosol. Phosphatidylglycerol synthase (n-C18:0) (EC 2.7.8.5), encoded by 264199.4.peg.1994.
- H2O + Phosphatidylglycerophosphate (dioctadecanoyl, n-C18:0) => Phosphatidylglycerol (dioctadecanoyl, n-C18:0) + phosphate in the cytosol. phosphatidylglycerol phosphate phosphatase (n-C18:0) (EC 3.1.3.27), encoded by 264199.4.peg.223.
- 1-hexadecanoyl-sn-glycerol 3-phosphate + Palmitoyl-CoA (n-C16:0CoA) => CoA + 1,2-dihexadecanoyl-sn-glycerol 3-phosphate in the cytosol. palmitoyl-1-acylglycerol-3-phosphate O-acyltransferase (EC 2.3.1.51), encoded by 264199.4.peg.1534.
- CTP + H+ + 1,2-dihexadecanoyl-sn-glycerol 3-phosphate => CDP-1,2-dihexadecanoylglycerol + Diphosphate in the cytosol. CDP-diacylglycerol synthetase (n-C16:0) (EC 2.7.7.41), encoded by 264199.4.peg.205.
- CDP-1,2-dihexadecanoylglycerol + Glycerol 3-phosphate => CMP + H+ + Phosphatidylglycerophosphate (dihexadecanoyl, n-C16:0) in the cytosol. Phosphatidylglycerol synthase (n-C16:0) (EC 2.7.8.5), encoded by 264199.4.peg.1994.
- H2O + Phosphatidylglycerophosphate (dihexadecanoyl, n-C16:0) => Phosphatidylglycerol (dihexadecanoyl, n-C16:0) + phosphate in the cytosol. phosphatidylglycerol phosphate phosphatase (n-C16:0) (EC 3.1.3.27), encoded by 264199.4.peg.223.
- 1-isotetradecanoyl-sn-glycerol 3-phosphate (12-methyl-tridecanoyl, iso-C14) + fa1coa,Iso-C14:0 CoA Isotetradecanoyl-CoA => CoA + H+ + 1,2-diisotetradecanoyl-sn-glycerol 3-phosphate (12-methyl-tridecanoyl, iso-C14) in the cytosol. isotetradecanoyl-1-acylglycerol-3-phosphate O-acyltransferase (EC 2.3.1.51), encoded by 264199.4.peg.1534.
- CTP + H+ + 1,2-diisotetradecanoyl-sn-glycerol 3-phosphate (12-methyl-tridecanoyl, iso-C14) => CDP-1,2-diisotetradecanoylglycerol (12-methyl-tridecanoyl, iso-C14) + Diphosphate in the cytosol. isotetradecanoyl-phosphatidate cytidylyltransferase (EC 2.7.7.41), encoded by 264199.4.peg.205.
- CDP-1,2-diisotetradecanoylglycerol (12-methyl-tridecanoyl, iso-C14) + Glycerol 3-phosphate => CMP + H+ + Phosphatidylglycerophosphate (12-methyltridecanoyl, iso-C14) in the cytosol. isotetradecanoyl-CDPdiacylglycerolsn-glycerol-3-phosphate 3-phosphatidyltransferase (EC 2.7.8.5), encoded by 264199.4.peg.1994.
- H2O + Phosphatidylglycerophosphate (12-methyltridecanoyl, iso-C14) => Phosphatidylglycerol (12-methyltridecanoyl, iso-C14) + phosphate in the cytosol. isotetradecanoyl-Phosphatidylglycerophosphate phosphohydrolase (EC 3.1.3.27), encoded by 264199.4.peg.223.
- Glycerol 3-phosphate + H+ + fa1coa,Iso-C14:0 CoA Isotetradecanoyl-CoA => 1-isotetradecanoyl-sn-glycerol 3-phosphate (12-methyl-tridecanoyl, iso-C14) + CoA in the cytosol. isotetradecanoyl-glycerol-3-phosphate O-acyltransferase (EC 2.3.1.15), encoded by 264199.4.peg.30 and 264199.4.peg.594.
- 1-isopentadecanoyl-sn-glycerol 3-phosphate (13-methyl-tetradecanoyl, iso-C15) + fa3coa,Iso-C15:0 CoA Isopentadecanoyl-CoA => CoA + H+ + 1,2-diisopentadecanoyl-sn-glycerol 3-phosphate (13-methyl-tetradecanoyl, iso-C15) in the cytosol. isopentadecanoyl-1-acylglycerol-3-phosphate O-acyltransferase (EC 2.3.1.51), encoded by 264199.4.peg.1534.
- CTP + H+ + 1,2-diisopentadecanoyl-sn-glycerol 3-phosphate (13-methyl-tetradecanoyl, iso-C15) => CDP-1,2-diisopentadecanoylglycerol (13-methyl-tetradecanoyl, iso-C15) + Diphosphate in the cytosol. isopentadecanoyl-phosphatidate cytidylyltransferase (EC 2.7.7.41), encoded by 264199.4.peg.205.
- CDP-1,2-diisopentadecanoylglycerol (13-methyl-tetradecanoyl, iso-C15) + Glycerol 3-phosphate => CMP + H+ + Phosphatidylglycerophosphate (13-methyltetradecanoyl, iso-C15) in the cytosol. isopentadecanoyl-CDPdiacylglycerolsn-glycerol-3-phosphate 3-phosphatidyltransferase (EC 2.7.8.5), encoded by 264199.4.peg.1994.
- H2O + Phosphatidylglycerophosphate (13-methyltetradecanoyl, iso-C15) => Phosphatidylglycerol (13-methyltetradecanoyl, iso-C15) + phosphate in the cytosol. isopentadecanoyl-Phosphatidylglycerophosphate phosphohydrolase (EC 3.1.3.27), encoded by 264199.4.peg.223.
- Glycerol 3-phosphate + H+ + fa3coa,Iso-C15:0 CoA Isopentadecanoyl-CoA => 1-isopentadecanoyl-sn-glycerol 3-phosphate (13-methyl-tetradecanoyl, iso-C15) + CoA in the cytosol. isopentadecanoyl-glycerol-3-phosphate O-acyltransferase (EC 2.3.1.15), encoded by 264199.4.peg.30 and 264199.4.peg.594.
- 1-isoheptadecanoyl-sn-glycerol 3-phosphate (15-methyl-hexadecanoyl, iso-C17) + fa11coa, Iso-C17:0 CoA Isoheptadecanoyl-CoA => CoA + 1,2-diisoheptadecanoyl-sn-glycerol 3-phosphate (15-methyl-hexadecanoyl, iso-C17) in the cytosol. isoheptadecanoyl-1-acylglycerol-3-phosphate O-acyltransferase (EC 2.3.1.51), encoded by 264199.4.peg.1534.
- CTP + H+ + 1,2-diisoheptadecanoyl-sn-glycerol 3-phosphate (15-methyl-hexadecanoyl, iso-C17) => CDP-1,2-diisoheptadecanoylglycerol (15-methyl-hexadecanoyl, iso-C17) + Diphosphate in the cytosol. isoheptadecanoyl-phosphatidate cytidylyltransferase (EC 2.7.7.41), encoded by 264199.4.peg.205.
- CDP-1,2-diisoheptadecanoylglycerol (15-methyl-hexadecanoyl, iso-C17) + Glycerol 3-phosphate => CMP + H+ + Phosphatidylglycerophosphate (15-methyl-hexadecanoyl, iso-C17) in the cytosol. isoheptadecanoyl-CDPdiacylglycerolsn-glycerol-3-phosphate 3-phosphatidyltransferase (EC 2.7.8.5), encoded by 264199.4.peg.1994.
- H2O + Phosphatidylglycerophosphate (15-methyl-hexadecanoyl, iso-C17) => Phosphatidylglycerol (15-methyl-hexadecanoyl, iso-C17) + phosphate in the cytosol. isoheptadecanoyl-Phosphatidylglycerophosphate phosphohydrolase (EC 3.1.3.27), encoded by 264199.4.peg.223.
- Glycerol 3-phosphate + fa11coa, Iso-C17:0 CoA Isoheptadecanoyl-CoA => 1-isoheptadecanoyl-sn-glycerol 3-phosphate (15-methyl-hexadecanoyl, iso-C17) + CoA in the cytosol. isoheptadecanoyl-glycerol-3-phosphate O-acyltransferase (EC 2.3.1.15), encoded by 264199.4.peg.30 and 264199.4.peg.594.
- 1-isohexadecanoyl-sn-glycerol 3-phosphate (14-methyl-pentadecanoyl, iso-C16) + fa6coa,Iso-C16:0 CoA Isohexadecanoyl-CoA => CoA + H+ + 1,2-diisohexadecanoyl-sn-glycerol 3-phosphate (14-methyl-pentadecanoyl, iso-C16) in the cytosol. isohexadecanoyl-1-acylglycerol-3-phosphate O-acyltransferase (EC 2.3.1.51), encoded by 264199.4.peg.1534.
- CTP + H+ + 1,2-diisohexadecanoyl-sn-glycerol 3-phosphate (14-methyl-pentadecanoyl, iso-C16) => CDP-1,2-diisohexadecanoylglycerol (14-methyl-pentadecanoyl, iso-C16) + Diphosphate in the cytosol. isohexadecanoyl-phosphatidate cytidylyltransferase (EC 2.7.7.41), encoded by 264199.4.peg.205.
- CDP-1,2-diisohexadecanoylglycerol (14-methyl-pentadecanoyl, iso-C16) + Glycerol 3-phosphate => CMP + H+ + Phosphatidylglycerophosphate (14-methylpentadecanoyl, iso-C16) in the cytosol. isohexadecanoyl-CDPdiacylglycerolsn-glycerol-3-phosphate 3-phosphatidyltransferase (EC 2.7.8.5), encoded by 264199.4.peg.1994.
- H2O + Phosphatidylglycerophosphate (14-methylpentadecanoyl, iso-C16) => Phosphatidylglycerol (14-methylpentadecanoyl, iso-C16) + phosphate in the cytosol. isohexadecanoyl-Phosphatidylglycerophosphate phosphohydrolase (EC 3.1.3.27), encoded by 264199.4.peg.223.
- Glycerol 3-phosphate + H+ + fa6coa,Iso-C16:0 CoA Isohexadecanoyl-CoA => 1-isohexadecanoyl-sn-glycerol 3-phosphate (14-methyl-pentadecanoyl, iso-C16) + CoA in the cytosol. isohexadecanoyl-glycerol-3-phosphate O-acyltransferase (EC 2.3.1.15), encoded by 264199.4.peg.30 and 264199.4.peg.594.
- 1-anteisopentadecanoyl-sn-glycerol 3-phosphate (12-methyl-tetradecanoyl, anteiso-C15) + fa4coa,Anteiso-C15:0 CoA Anteisopentadecanoyl-CoA => CoA + H+ + 1,2-dianteisopentadecanoyl-sn-glycerol 3-phosphate (12-methyl-tetradecanoyl, anteiso-C15) in the cytosol. anteisopentadecanoyl-1-acylglycerol-3-phosphate O-acyltransferase (EC 2.3.1.51), encoded by 264199.4.peg.1534.
- CTP + H+ + 1,2-dianteisopentadecanoyl-sn-glycerol 3-phosphate (12-methyl-tetradecanoyl, anteiso-C15) => CDP-1,2-dianteisopentadecanoylglycerol (12-methyl-tetradecanoyl, anteiso-C15) + Diphosphate in the cytosol. anteisopentadecanoyl-phosphatidate cytidylyltransferase (EC 2.7.7.41), encoded by 264199.4.peg.205.
- CDP-1,2-dianteisopentadecanoylglycerol (12-methyl-tetradecanoyl, anteiso-C15) + Glycerol 3-phosphate => CMP + H+ + Phosphatidylglycerophosphate (12-methyl-tetradecanoyl, anteiso-C15) in the cytosol. anteisopentadecanoyl-CDPdiacylglycerolsn-glycerol-3-phosphate 3-phosphatidyltransferase (EC 2.7.8.5), encoded by 264199.4.peg.1994.
- H2O + Phosphatidylglycerophosphate (12-methyl-tetradecanoyl, anteiso-C15) => Phosphatidylglycerol (12-methyl-tetradecanoyl, anteiso-C15) + phosphate in the cytosol. anteisopentadecanoyl-Phosphatidylglycerophosphate phosphohydrolase (EC 3.1.3.27), encoded by 264199.4.peg.223.
- fa4coa,Anteiso-C15:0 CoA Anteisopentadecanoyl-CoA + Glycerol 3-phosphate + H+ => 1-anteisopentadecanoyl-sn-glycerol 3-phosphate (12-methyl-tetradecanoyl, anteiso-C15) + CoA in the cytosol. anteisopentadecanoyl-glycerol-3-phosphate O-acyltransferase (EC 2.3.1.15), encoded by 264199.4.peg.30 and 264199.4.peg.594.
- 1-anteisoheptadecanoyl-sn-glycerol 3-phosphate (14-methyl-hexadecanoyl, anteiso-C17) + fa12coa,Anteiso-C17:0 CoA Anteisoheptadecanoyl-CoA => CoA + 1,2-dianteisoheptadecanoyl-sn-glycerol 3-phosphate (14-methyl-hexadecanoyl, anteiso-C17) in the cytosol. anteisoheptadecanoyl-1-acylglycerol-3-phosphate O-acyltransferase (EC 2.3.1.51), encoded by 264199.4.peg.1534.
- CTP + H+ + 1,2-dianteisoheptadecanoyl-sn-glycerol 3-phosphate (14-methyl-hexadecanoyl, anteiso-C17) => CDP-1,2-dianteisoheptadecanoylglycerol (14-methyl-hexadecanoyl, anteiso-C17) + Diphosphate in the cytosol. anteisoheptadecanoyl-phosphatidate cytidylyltransferase (EC 2.7.7.41), encoded by 264199.4.peg.205.
- CDP-1,2-dianteisoheptadecanoylglycerol (14-methyl-hexadecanoyl, anteiso-C17) + Glycerol 3-phosphate => CMP + H+ + Phosphatidylglycerophosphate (14-methyl-hexadecanoyl, anteiso-C17) in the cytosol. anteisoheptadecanoyl-CDPdiacylglycerolsn-glycerol-3-phosphate 3-phosphatidyltransferase (EC 2.7.8.5), encoded by 264199.4.peg.1994.
- H2O + Phosphatidylglycerophosphate (14-methyl-hexadecanoyl, anteiso-C17) => Phosphatidylglycerol (14-methyl-hexadecanoyl, anteiso-C17) + phosphate in the cytosol. anteisoheptadecanoyl-Phosphatidylglycerophosphate phosphohydrolase (EC 3.1.3.27), encoded by 264199.4.peg.223.
- fa12coa,Anteiso-C17:0 CoA Anteisoheptadecanoyl-CoA + Glycerol 3-phosphate => 1-anteisoheptadecanoyl-sn-glycerol 3-phosphate (14-methyl-hexadecanoyl, anteiso-C17) + CoA in the cytosol. anteisoheptadecanoyl-glycerol-3-phosphate O-acyltransferase (EC 2.3.1.15), encoded by 264199.4.peg.30 and 264199.4.peg.594.
- Acetyl-CoA + H2O + 2,3,4,5-Tetrahydrodipicolinate <=> N Acetyl L 2 amino 6 oxopimelate + CoA in the cytosol. apolipoprotein N acyl transferase (EC 2.3.1.-), encoded by 264199.4.28.peg.
- 1,2-Diacyl-sn-glycerol (didodecanoyl, n-C12:0) + ATP => ADP + H+ + 1,2-didodecanoyl-sn-glycerol 3-phosphate in the cytosol. diacylglycerol kinase (n-C12:0) (EC 2.7.1.107), encoded by 264199.4.peg.627.
- CTP + H+ + 1,2-didodecanoyl-sn-glycerol 3-phosphate => CDP-1,2-didodecanoylglycerol + Diphosphate in the cytosol. CDP-diacylglycerol synthetase (n-C12:0) (EC 2.7.7.41), encoded by 264199.4.peg.205.
- CDP-1,2-didodecanoylglycerol + Glycerol 3-phosphate => CMP + H+ + Phosphatidylglycerophosphate (didodecanoyl, n-C12:0) in the cytosol. Phosphatidylglycerol synthase (n-C12:0) (EC 2.7.8.5), encoded by 264199.4.peg.1994.
- H2O + Phosphatidylglycerophosphate (didodecanoyl, n-C12:0) => Phosphatidylglycerol (didodecanoyl, n-C12:0) + phosphate in the cytosol. phosphatidylglycerol phosphate phosphatase (n-C14:0) (EC 3.1.3.27), encoded by 264199.4.peg.223.
- 1,2-Diacyl-sn-glycerol (ditetradecanoyl, n-C14:0) + ATP => ADP + H+ + 1,2-ditetradecanoyl-sn-glycerol 3-phosphate in the cytosol. diacylglycerol kinase (n-C14:0) (EC 2.7.1.107), encoded by 264199.4.peg.627.
- 1,2-Diacyl-sn-glycerol (ditetradec-7-enoyl, n-C14:1) + ATP => ADP + H+ + 1,2-ditetradec-7-enoyl-sn-glycerol 3-phosphate in the cytosol. diacylglycerol kinase (n-C14:1) (EC 2.7.1.107), encoded by 264199.4.peg.627.
- CTP + H+ + 1,2-ditetradec-7-enoyl-sn-glycerol 3-phosphate => CDP-1,2-ditetradec-7-enoylglycerol + Diphosphate in the cytosol. CDP-diacylglycerol synthetase (n-C14:1) (EC 2.7.7.41), encoded by 264199.4.peg.205.
- CDP-1,2-ditetradec-7-enoylglycerol + Glycerol 3-phosphate => CMP + H+ + Phosphatidylglycerophosphate (ditetradec-7-enoyl, n-C14:1) in the cytosol. Phosphatidylglycerol synthase (n-C14:1) (EC 2.7.8.5), encoded by 264199.4.peg.1994.
- H2O + Phosphatidylglycerophosphate (ditetradec-7-enoyl, n-C14:1) => Phosphatidylglycerol (ditetradec-7-enoyl, n-C14:1) + phosphate in the cytosol. phosphatidylglycerol phosphate phosphatase (n-C14:1) (EC 3.1.3.27), encoded by 264199.4.peg.223.
- 1,2-Diacyl-sn-glycerol (dihexadecanoyl, n-C16:0) + ATP => ADP + H+ + 1,2-dihexadecanoyl-sn-glycerol 3-phosphate in the cytosol. diacylglycerol kinase (n-C16:0) (EC 2.7.1.107), encoded by 264199.4.peg.627.
- 1,2-Diacyl-sn-glycerol (dihexadec-9-enoyl, n-C16:1) + ATP => ADP + H+ + 1,2-dihexadec-9-enoyl-sn-glycerol 3-phosphate in the cytosol. diacylglycerol kinase (n-C16:1) (EC 2.7.1.107), encoded by 264199.4.peg.627.
- CTP + H+ + 1,2-dihexadec-9-enoyl-sn-glycerol 3-phosphate => CDP-1,2-dihexadec-9-enoylglycerol + Diphosphate in the cytosol. CDP-diacylglycerol synthetase (n-C16:1) (EC 2.7.7.41), encoded by 264199.4.peg.205.
- CDP-1,2-dihexadec-9-enoylglycerol + Glycerol 3-phosphate => CMP + H+ + Phosphatidylglycerophosphate (dihexadec-9-enoyl, n-C16:1) in the cytosol. Phosphatidylglycerol synthase (n-C16:1) (EC 2.7.8.5), encoded by 264199.4.peg.1994.
- H2O + Phosphatidylglycerophosphate (dihexadec-9-enoyl, n-C16:1) => Phosphatidylglycerol (dihexadec-9-enoyl, n-C16:1) + phosphate in the cytosol. phosphatidylglycerol phosphate phosphatase (n-C16:1) (EC 3.1.3.27), encoded by 264199.4.peg.223.
- 1,2-Diacyl-sn-glycerol (dioctadecanoyl, n-C18:0) + ATP => ADP + H+ + 1,2-dioctadecanoyl-sn-glycerol 3-phosphate in the cytosol. diacylglycerol kinase (n-C18:0) (EC 2.7.1.107), encoded by 264199.4.peg.627.
- 1,2-Diacyl-sn-glycerol (dioctadec-11-enoyl, n-C18:1) + ATP => ADP + H+ + 1,2-dioctadec-11-enoyl-sn-glycerol 3-phosphate in the cytosol. diacylglycerol kinase (n-C18:1) (EC 2.7.1.107), encoded by 264199.4.peg.627.
- CTP + H+ + 1,2-dioctadec-11-enoyl-sn-glycerol 3-phosphate => CDP-1,2-dioctadec-11-enoylglycerol + Diphosphate in the cytosol. CDP-diacylglycerol synthetase (n-C18:1) (EC 2.7.7.41), encoded by 264199.4.peg.205.
- CDP-1,2-dioctadec-11-enoylglycerol + Glycerol 3-phosphate => CMP + H+ + Phosphatidylglycerophosphate (dioctadec-11-enoyl, n-C18:1) in the cytosol. Phosphatidylglycerol synthase (n-C18:1) (EC 2.7.8.5), encoded by 264199.4.peg.1994.
- H2O + Phosphatidylglycerophosphate (dioctadec-11-enoyl, n-C18:1) => Phosphatidylglycerol (dioctadec-11-enoyl, n-C18:1) + phosphate in the cytosol. phosphatidylglycerol phosphate phosphatase (n-C18:1) (EC 3.1.3.27), encoded by 264199.4.peg.223.
- Dodecanoyl-ACP (n-C12:0ACP) + Glycerol 3-phosphate => 1-acyl-sn-glycerol 3-phosphate(2-) + acyl carrier protein in the cytosol. glycerol-3-phosphate acyltransferase (C12:0) (EC 2.3.1.15), encoded by 264199.4.peg.30 and 264199.4.peg.594.
- 1-acyl-sn-glycerol 3-phosphate(2-) + Dodecanoyl-ACP (n-C12:0ACP) => acyl carrier protein + 1,2-didodecanoyl-sn-glycerol 3-phosphate in the cytosol. 1-tetradecanoyl-sn-glycerol 3-phosphate O-acyltransferase (n-C12:0) (EC 2.3.1.51), encoded by 264199.4.peg.1534.
- Glycerol 3-phosphate + Myristoyl-ACP (n-C14:0ACP) => 1-tetradecanoyl-sn-glycerol 3-phosphate + acyl carrier protein in the cytosol. glycerol-3-phosphate acyltransferase (C14:0) (EC 2.3.1.15), encoded by 264199.4.peg.30 and 264199.4.peg.594.
- 1-tetradecanoyl-sn-glycerol 3-phosphate + Myristoyl-ACP (n-C14:0ACP) => acyl carrier protein + 1,2-ditetradecanoyl-sn-glycerol 3-phosphate in the cytosol. 1-tetradecanoyl-sn-glycerol 3-phosphate O-acyltransferase (n-C14:0) (EC 2.3.1.51), encoded by 264199.4.peg.1534.
- Glycerol 3-phosphate + cis-tetradec-7-enoyl-[acyl-carrier protein] (n-C14:1) => 1-tetradec-7-enoyl-sn-glycerol 3-phosphate + acyl carrier protein in the cytosol. glycerol-3-phosphate acyltransferase (C14:1) (EC 2.3.1.15), encoded by 264199.4.peg.30 and 264199.4.peg.594.
- 1-tetradec-7-enoyl-sn-glycerol 3-phosphate + cis-tetradec-7-enoyl-[acyl-carrier protein] (n-C14:1) => acyl carrier protein + 1,2-ditetradec-7-enoyl-sn-glycerol 3-phosphate in the cytosol. 1-tetradec-7-enoyl-sn-glycerol 3-phosphate O-acyltransferase (n-C14:1) (EC 2.3.1.51), encoded by 264199.4.peg.1534.
- Glycerol 3-phosphate + Palmitoyl-ACP (n-C16:0ACP) => 1-hexadecanoyl-sn-glycerol 3-phosphate + acyl carrier protein in the cytosol. glycerol-3-phosphate acyltransferase (C16:0) (EC 2.3.1.15), encoded by 264199.4.peg.30 and 264199.4.peg.594.
- 1-hexadecanoyl-sn-glycerol 3-phosphate + Palmitoyl-ACP (n-C16:0ACP) => acyl carrier protein + 1,2-dihexadecanoyl-sn-glycerol 3-phosphate in the cytosol. 1-hexadecanoyl-sn-glycerol 3-phosphate O-acyltransferase (n-C16:0) (EC 2.3.1.51), encoded by 264199.4.peg.1534.
- Glycerol 3-phosphate + cis-hexadec-9-enoyl-[acyl-carrier protein] (n-C16:1) => 1-hexadec-9-enoyl-sn-glycerol 3-phosphate + acyl carrier protein in the cytosol. glycerol-3-phosphate acyltransferase (C16:1) (EC 2.3.1.15), encoded by 264199.4.peg.30 and 264199.4.peg.594.
- 1-hexadec-9-enoyl-sn-glycerol 3-phosphate + cis-hexadec-9-enoyl-[acyl-carrier protein] (n-C16:1) => acyl carrier protein + 1,2-dihexadec-9-enoyl-sn-glycerol 3-phosphate in the cytosol. 1-hexadec-7-enoyl-sn-glycerol 3-phosphate O-acyltransferase (n-C16:1) (EC 2.3.1.51), encoded by 264199.4.peg.1534.
- Glycerol 3-phosphate + Octadecanoyl-ACP (n-C18:0ACP) => 1-octadecanoyl-sn-glycerol 3-phosphate + acyl carrier protein in the cytosol. glycerol-3-phosphate acyltransferase (C18:0) (EC 2.3.1.15), encoded by 264199.4.peg.30 and 264199.4.peg.594.
- 1-octadecanoyl-sn-glycerol 3-phosphate + Octadecanoyl-ACP (n-C18:0ACP) => acyl carrier protein + 1,2-dioctadecanoyl-sn-glycerol 3-phosphate in the cytosol. 1-octadecanoyl-sn-glycerol 3-phosphate O-acyltransferase (n-C18:0) (EC 2.3.1.51), encoded by 264199.4.peg.1534.
- Glycerol 3-phosphate + cis-octadec-11-enoyl-[acyl-carrier protein] (n-C18:1) => 1-octadec-11-enoyl-sn-glycerol 3-phosphate + acyl carrier protein in the cytosol. glycerol-3-phosphate acyltransferase (C18:1) (EC 2.3.1.15), encoded by 264199.4.peg.30 and 264199.4.peg.594.
- 1-octadec-11-enoyl-sn-glycerol 3-phosphate + cis-octadec-11-enoyl-[acyl-carrier protein] (n-C18:1) => acyl carrier protein + 1,2-dioctadec-11-enoyl-sn-glycerol 3-phosphate in the cytosol. 1-octadec-7-enoyl-sn-glycerol 3-phosphate O-acyltransferase (n-C18:1) (EC 2.3.1.51), encoded by 264199.4.peg.1534.
- CTP + Glycerol 3-phosphate + H+ => CDPglycerol + Diphosphate in the cytosol. glycerol-3-phosphate cytidylyltransferase (EC 2.7.7.39), no gene assigned.
- Glycerol 3-phosphate + NAD+ <=> Dihydroxyacetone phosphate + H+ + NADH in the cytosol. Glycerol-3-Phosphate Dehydrogenase (NAD) (EC 1.1.1.94), encoded by 264199.4.peg.1812.
- Glycerol 3-phosphate + NADP+ => Dihydroxyacetone phosphate + H+ + NADPH in the cytosol. glycerol-3-phosphate dehydrogenase (NADP) (EC 1.1.1.94), encoded by 264199.4.peg.1812.
- 1,2-Dianteisoheptadecanoyl-sn-glycerol + ATP => ADP + H+ + 1,2-dianteisoheptadecanoyl-sn-glycerol 3-phosphate (14-methyl-hexadecanoyl, anteiso-C17) in the cytosol. anteisoheptadecanoyl-Diacylglycerol kinase (EC 2.7.1.107), encoded by 264199.4.peg.627.
- 1,2-Dianteisopentadecanoyl-sn-glycerol + ATP => ADP + H+ + 1,2-dianteisopentadecanoyl-sn-glycerol 3-phosphate (12-methyl-tetradecanoyl, anteiso-C15) in the cytosol. anteisopentadecanoyl-Diacylglycerol kinase (EC 2.7.1.107), encoded by 264199.4.peg.627.
- 1,2-Diisoheptadecanoyl-sn-glycerol + ATP => ADP + H+ + 1,2-diisoheptadecanoyl-sn-glycerol 3-phosphate (15-methyl-hexadecanoyl, iso-C17) in the cytosol. isoheptadecanoyl-Diacylglycerol kinase (EC 2.7.1.107), encoded by 264199.4.peg.627.
- 1,2-Diisohexadecanoyl-sn-glycerol + ATP => ADP + H+ + 1,2-diisohexadecanoyl-sn-glycerol 3-phosphate (14-methyl-pentadecanoyl, iso-C16) in the cytosol. isohexadecanoyl-Diacylglycerol kinase (EC 2.7.1.107), encoded by 264199.4.peg.627.
- 1,2-Diisopentadecanoyl-sn-glycerol + ATP => ADP + H+ + 1,2-diisopentadecanoyl-sn-glycerol 3-phosphate (13-methyl-tetradecanoyl, iso-C15) in the cytosol. isopentadecanoyl-Diacylglycerol kinase (EC 2.7.1.107), encoded by 264199.4.peg.627.
- 1,2-Diisotetradecanoyl-sn-glycerol + ATP => ADP + H+ + 1,2-diisotetradecanoyl-sn-glycerol 3-phosphate (12-methyl-tridecanoyl, iso-C14) in the cytosol. isotetradecanoyl-Diacylglycerol kinase (EC 2.7.1.107), encoded by 264199.4.peg.627.

Genes: 264199.4.peg.392, 264199.4.peg.1534, 264199.4.28.peg, 264199.4.peg.1289, 264199.4.peg.627, 264199.4.peg.205, 264199.4.peg.30, 264199.4.peg.594, 264199.4.peg.1812, 264199.4.peg.223, 264199.4.peg.1994

Subsystem: Glycerophospholipid metabolism